Transport in Staphylococcus aureus subsp. aureus USA300
Subsystem of SA_USA300_FPR3757 (anauntaroiu/data-integration-project), a genome-scale metabolic model of Staphylococcus aureus subsp. aureus USA300. It holds 110 reactions and 104 genes.
The model file names no subsystems; reactions are grouped by the subsystem or pathway that their identifiers have in BiGG, VMH, KEGG or MetaCyc, so a group may be only a fragment of its pathway.

1. xanthine transport in via proton symport
   H+ [extracellular] + Xanthine [extracellular] <-> H+ [cytoplasm] + Xanthine [cytoplasm]
   Genes: SAUSA300_0387

2. sulfate transport in via proton symport
   H+ [extracellular] + Sulfate [extracellular] <-> H+ [cytoplasm] + Sulfate [cytoplasm]

3. Dipeptide transport via ABC system gly-pro-L
   ATP [cytoplasm] + gly-pro-L [extracellular] + H2O [cytoplasm] -> ADP [cytoplasm] + gly-pro-L [cytoplasm] + H+ [cytoplasm] + Phosphate [cytoplasm]
   Genes: SAUSA300_2411

4. Maltotriose transport via ABC system, EC 3.6.3
   ATP [cytoplasm] + H2O [cytoplasm] + Maltotriose [extracellular] -> ADP [cytoplasm] + H+ [cytoplasm] + Maltotriose [cytoplasm] + Phosphate [cytoplasm]
   Genes: SAUSA300_0211 and SAUSA300_0210 and SAUSA300_0208 and SAUSA300_0209

5. Galactitol transport via PEP:Pyr PTS
   Galactitol [extracellular] + Phosphoenolpyruvate [cytoplasm] <-> Galactitol 1-phosphate [cytoplasm] + Pyruvate [cytoplasm]
   Genes: SAUSA300_0240 and SAUSA300_0241 and SAUSA300_0984 and SAUSA300_0239

6. mannitol transport via PEP:Pyr PTS
   D-Mannitol [extracellular] + Phosphoenolpyruvate [cytoplasm] <-> D-Mannitol 1-phosphate [cytoplasm] + Pyruvate [cytoplasm]
   Genes: SAUSA300_2105 and SAUSA300_2107 and SAUSA300_0984

7. N-Acetyl-D-glucosamine transport via PEP:Pyr PTS
   N-Acetyl-D-glucosamine [extracellular] + Phosphoenolpyruvate [cytoplasm] <-> N-Acetyl-D-glucosamine 6-phosphate [cytoplasm] + Pyruvate [cytoplasm]
   Genes: SAUSA300_0984 and (SAUSA300_1672 or SAUSA300_0259)

8. D-mannose transport via PEP:Pyr PTS
   D-Mannose [extracellular] + Phosphoenolpyruvate [cytoplasm] <-> D-Mannose 6-phosphate [cytoplasm] + Pyruvate [cytoplasm]
   Genes: SAUSA300_2576 and SAUSA300_0984

9. D-fructose transport via PEP:Pyr PTS
   D-Fructose [extracellular] + Phosphoenolpyruvate [cytoplasm] <-> D-Fructose 1-phosphate [cytoplasm] + Pyruvate [cytoplasm]
   Genes: SAUSA300_0984 and SAUSA300_0685

10. maltose transport via PEP:Pyr PTS
   Maltose [extracellular] + Phosphoenolpyruvate [cytoplasm] <-> Maltose 6'-phosphate [cytoplasm] + Pyruvate [cytoplasm]
   Genes: SAUSA300_0236 and SAUSA300_0984

11. trehalose transport via PEP:Pyr PTS, EC 2.7.1.69
   Phosphoenolpyruvate [cytoplasm] + Trehalose [extracellular] <-> Pyruvate [cytoplasm] + alpha,alpha'-Trehalose 6-phosphate [cytoplasm]
   Genes: SAUSA300_0984 and SAUSA300_0448

12. sucrose transport via PEP:Pyr PTS
   Phosphoenolpyruvate [cytoplasm] + Sucrose [extracellular] <-> Pyruvate [cytoplasm] + Sucrose 6-phosphate [cytoplasm]
   Genes: SAUSA300_0984 and SAUSA300_2324

13. arbutin transport via PEP Pyr PTS
   Arbutin [extracellular] + Phosphoenolpyruvate [cytoplasm] <-> Arbutin 6-phosphate [cytoplasm] + Pyruvate [cytoplasm]
   Genes: SAUSA300_0984

14. D-glucosamine transport via PEP:Pyr PTS
   D-Glucosamine [extracellular] + Phosphoenolpyruvate [cytoplasm] <-> D-Glucosamine 6-phosphate [cytoplasm] + Pyruvate [cytoplasm]
   Genes: SAUSA300_0984

15. Lactose transport via PEP:Pyr PTS
   Lactose [extracellular] + Phosphoenolpyruvate [cytoplasm] <-> Lactose-6-phosphate [cytoplasm] + Pyruvate [cytoplasm]
   Genes: SAUSA300_2150 or SAUSA300_2151

16. riboflavin transport in via proton symport
   H+ [extracellular] + Riboflavin [extracellular] <-> H+ [cytoplasm] + Riboflavin [cytoplasm]
   Genes: SAUSA300_1374

17. Dipeptide transport via ABC system ala-leu
   Ala-Leu [extracellular] + ATP [cytoplasm] + H2O [cytoplasm] -> ADP [cytoplasm] + Ala-Leu [cytoplasm] + H+ [cytoplasm] + Phosphate [cytoplasm]
   Genes: SAUSA300_2411

18. manganese transport via ABC system, EC 3.6.3.35
   ATP [cytoplasm] + H2O [cytoplasm] + Mn2+ [extracellular] -> ADP [cytoplasm] + H+ [cytoplasm] + Mn2+ [cytoplasm] + Phosphate [cytoplasm]
   Genes: SAUSA300_0620 and SAUSA300_0619 and SAUSA300_0618

19. Arsenate transporter
   arsenate [cytoplasm] -> arsenate [extracellular]
   Genes: SAUSA300_1718

20. manganese transport in via proton symport
   H+ [extracellular] + Mn2+ [extracellular] -> H+ [cytoplasm] + Mn2+ [cytoplasm]
   Genes: SAUSA300_1005

21. Dipeptide transport via ABC system ala-asp
   ala-L-asp-L [extracellular] + ATP [cytoplasm] + H2O [cytoplasm] -> ADP [cytoplasm] + ala-L-asp-L [cytoplasm] + H+ [cytoplasm] + Phosphate [cytoplasm]
   Genes: SAUSA300_2411

22. L-lactate reversible transport via proton symport
   H+ [extracellular] + L-Lactate [extracellular] <-> H+ [cytoplasm] + L-Lactate [cytoplasm]
   Genes: SAUSA300_0112 or SA451515_2469

23. phosphate transport via ABC system, EC 3.6.3.27
   ATP [cytoplasm] + H2O [cytoplasm] + Phosphate [extracellular] -> ADP [cytoplasm] + H+ [cytoplasm] + 2 Phosphate [cytoplasm]
   Genes: SAUSA300_1283 and SAUSA300_1282 and SAUSA300_1281 and SAUSA300_1280

24. maltose transport via ABC system, EC 3.6.3.19
   ATP [cytoplasm] + H2O [cytoplasm] + Maltose [extracellular] -> ADP [cytoplasm] + H+ [cytoplasm] + Maltose [cytoplasm] + Phosphate [cytoplasm]
   Genes: (SAUSA300_0211 and SAUSA300_0210 and SAUSA300_0209) or SAUSA300_0208

25. iron (II) transport via ABC system
   ATP [cytoplasm] + Fe2+ [extracellular] + H2O [cytoplasm] -> ADP [cytoplasm] + Fe2+ [cytoplasm] + H+ [cytoplasm] + Phosphate [cytoplasm]
   Genes: SAUSA300_2487 or SAUSA300_2520

26. EX pro L e
   L-Proline [extracellular] <-> L-Proline [cytoplasm]
   Genes: SAUSA300_0558

27. L-methionine S-oxide transport via ABC system (periplasm)
   ATP [cytoplasm] + H2O [cytoplasm] + L-Methionine Sulfoxide [extracellular] -> ADP [cytoplasm] + H+ [cytoplasm] + L-Methionine Sulfoxide [cytoplasm] + Phosphate [cytoplasm]
   Genes: (SAUSA300_0437 or SAUSA300_0798) and (SAUSA300_0797 or SAUSA300_0436)

28. nitrate transport out via proton antiport
   H+ [extracellular] + Nitrate [extracellular] <-> H+ [cytoplasm] + Nitrate [cytoplasm]
   Genes: SAUSA300_2333

29. Dipeptide transport via ABC system ala-thr
   ala-L-Thr-L [extracellular] + ATP [cytoplasm] + H2O [cytoplasm] -> ADP [cytoplasm] + ala-L-Thr-L [cytoplasm] + H+ [cytoplasm] + Phosphate [cytoplasm]
   Genes: SAUSA300_2411

30. Biotin ABC transporter
   ATP [cytoplasm] + Biotin [extracellular] + H2O [cytoplasm] -> ADP [cytoplasm] + Biotin [cytoplasm] + H+ [cytoplasm] + Phosphate [cytoplasm]
   Genes: SAUSA300_2233

31. D-gluconate transport via proton symport, reversible
   D-Gluconate [extracellular] + H+ [extracellular] <-> D-Gluconate [cytoplasm] + H+ [cytoplasm]
   Genes: SAUSA300_2442

32. copper transport out via proton antiport
   Cu2+ [cytoplasm] + H+ [extracellular] <-> Cu2+ [extracellular] + H+ [cytoplasm]

33. Dipeptide transport via ABC system ala-glu
   ala-L-glu-L [extracellular] + ATP [cytoplasm] + H2O [cytoplasm] -> ADP [cytoplasm] + ala-L-glu-L [cytoplasm] + H+ [cytoplasm] + Phosphate [cytoplasm]
   Genes: SAUSA300_2411

34. Dipeptide transport via ABC system ala-gly
   L-alanylglycine [extracellular] + ATP [cytoplasm] + H2O [cytoplasm] -> ADP [cytoplasm] + L-alanylglycine [cytoplasm] + H+ [cytoplasm] + Phosphate [cytoplasm]
   Genes: SAUSA300_2411

35. Dipeptide transport via ABC system gly-gln
   ATP [cytoplasm] + Gly-Gln [extracellular] + H2O [cytoplasm] -> ADP [cytoplasm] + Gly-Gln [cytoplasm] + H+ [cytoplasm] + Phosphate [cytoplasm]
   Genes: SAUSA300_2411

36. Ferrichrome ABC transport
   ATP [cytoplasm] + Ferrichrome [extracellular] + H2O [cytoplasm] -> ADP [cytoplasm] + Ferrichrome [cytoplasm] + H+ [cytoplasm] + Phosphate [cytoplasm]
   Genes: ((SAUSA300_0719 or SAUSA300_0718) and SAUSA300_0721 and SAUSA300_0720) or (SAUSA300_2134 and SAUSA300_2135) or (SAUSA300_0941 or SAUSA300_2136)

37. L-serine reversible transport via proton symport
   H+ [extracellular] + L-Serine [extracellular] <-> H+ [cytoplasm] + L-Serine [cytoplasm]
   Genes: SAUSA300_1642 or SA451515_2543

38. Heme transport via ABC system, EC 3.6.3.41
   ATP [cytoplasm] + H2O [cytoplasm] + Protoheme [extracellular] -> ADP [cytoplasm] + H+ [cytoplasm] + Protoheme [cytoplasm] + Phosphate [cytoplasm]
   Genes: SAUSA300_2134 and SAUSA300_2135 and (SAUSA300_0941 or SAUSA300_2136)

39. L-methionine transport via ABC system
   ATP [cytoplasm] + H2O [cytoplasm] + L-Methionine [extracellular] -> ADP [cytoplasm] + H+ [cytoplasm] + L-Methionine [cytoplasm] + Phosphate [cytoplasm]
   Genes: (SAUSA300_0437 or SAUSA300_0798) and (SAUSA300_0797 or SAUSA300_0436)

40. zinc transport via ABC system, EC 3.6.3.5
   ATP [cytoplasm] + H2O [cytoplasm] + Zinc [extracellular] -> ADP [cytoplasm] + H+ [cytoplasm] + Phosphate [cytoplasm] + Zinc [cytoplasm]
   Genes: SAUSA300_1516 and SAUSA300_1515

41. molybdate transport via ABC system, EC 3.6.3.29
   ATP [cytoplasm] + H2O [cytoplasm] + Molybdate [extracellular] -> ADP [cytoplasm] + H+ [cytoplasm] + Molybdate [cytoplasm] + Phosphate [cytoplasm]

42. D-serine transport via proton symport
   H+ [extracellular] + D-Serine [extracellular] <-> H+ [cytoplasm] + D-Serine [cytoplasm]
   Genes: SAUSA300_1642 or SA451515_2543

43. D-methionine transport via ABC system
   ATP [cytoplasm] + H2O [cytoplasm] + D-Methionine [extracellular] -> ADP [cytoplasm] + H+ [cytoplasm] + D-Methionine [cytoplasm] + Phosphate [cytoplasm]
   Genes: (SAUSA300_0437 or SAUSA300_0798) and (SAUSA300_0797 or SAUSA300_0436)

44. L-isoleucine reversible transport via proton symport
   H+ [extracellular] + L-Isoleucine [extracellular] <-> H+ [cytoplasm] + L-Isoleucine [cytoplasm]
   Genes: SAUSA300_1300 or SAUSA300_0188 or SAUSA300_0306

45. L-methionine R-oxide transport via ABC system (periplasm)
   ATP [cytoplasm] + H2O [cytoplasm] + L-methionine-R-sulfoxide [extracellular] -> ADP [cytoplasm] + H+ [cytoplasm] + L-methionine-R-sulfoxide [cytoplasm] + Phosphate [cytoplasm]
   Genes: (SAUSA300_0437 or SAUSA300_0798) and (SAUSA300_0797 or SAUSA300_0436)

46. spermidine transport via ABC system, EC 3.6.3.31
   ATP [cytoplasm] + H2O [cytoplasm] + Spermidine [extracellular] -> ADP [cytoplasm] + H+ [cytoplasm] + Phosphate [cytoplasm] + Spermidine [cytoplasm]
   Genes: SAUSA300_0999 and SAUSA300_1001 and SAUSA300_1000 and SAUSA300_1002

47. Dipeptide transport via ABC system met-ala
   ATP [cytoplasm] + H2O [cytoplasm] + met-L-ala-L [extracellular] -> ADP [cytoplasm] + H+ [cytoplasm] + met-L-ala-L [cytoplasm] + Phosphate [cytoplasm]
   Genes: SAUSA300_2411

48. 2-beta-D-Glucosyl-sn-glycerol ABC transport
   2-beta-D-Glucosyl-sn-glycerol [extracellular] + ATP [cytoplasm] + H2O [cytoplasm] -> 2-beta-D-Glucosyl-sn-glycerol [cytoplasm] + ADP [cytoplasm] + H+ [cytoplasm] + Phosphate [cytoplasm]

49. Dipeptide transport via ABC system gly-glu
   ATP [cytoplasm] + gly-glu-L [extracellular] + H2O [cytoplasm] -> ADP [cytoplasm] + gly-glu-L [cytoplasm] + H+ [cytoplasm] + Phosphate [cytoplasm]
   Genes: SAUSA300_2411

50. thiamine transport via ABC system
   ATP [cytoplasm] + H2O [cytoplasm] + Thiamin [extracellular] -> ADP [cytoplasm] + H+ [cytoplasm] + Phosphate [cytoplasm] + Thiamin [cytoplasm]
   Genes: SAUSA300_0977 and SAUSA300_0978

51. Dipeptide transport via ABC system gly-asp
   ATP [cytoplasm] + gly-asp-L [extracellular] + H2O [cytoplasm] -> ADP [cytoplasm] + gly-asp-L [cytoplasm] + H+ [cytoplasm] + Phosphate [cytoplasm]
   Genes: SAUSA300_2411

52. L-leucine reversible transport via proton symport
   H+ [extracellular] + L-Leucine [extracellular] <-> H+ [cytoplasm] + L-Leucine [cytoplasm]
   Genes: SAUSA300_1300 or SAUSA300_0188 or SAUSA300_0306

53. phosphate transport in via proton symport
   H+ [cytoplasm] + Phosphate [cytoplasm] -> H+ [extracellular] + Phosphate [extracellular]
   Genes: SAUSA300_0650

54. uracil transport in via proton symport
   H+ [extracellular] + Uracil [extracellular] <-> H+ [cytoplasm] + Uracil [cytoplasm]
   Genes: SAUSA300_1092

55. Dipeptide transport via ABC system ala-his
   Ala-His [extracellular] + ATP [cytoplasm] + H2O [cytoplasm] -> ADP [cytoplasm] + Ala-His [cytoplasm] + H+ [cytoplasm] + Phosphate [cytoplasm]
   Genes: SAUSA300_2411

56. Na+/glutamate symport
   L-Glutamate [extracellular] + Sodium [extracellular] <-> L-Glutamate [cytoplasm] + Sodium [cytoplasm]
   Genes: SAUSA300_2329 or SAUSA300_2291

57. Deoxyribose transport via ABC system
   ATP [cytoplasm] + Deoxyribose [extracellular] + H2O [cytoplasm] -> ADP [cytoplasm] + Deoxyribose [cytoplasm] + H+ [cytoplasm] + Phosphate [cytoplasm]
   Genes: SAUSA300_0263

58. D-glucose transport via PEP:Pyr PTS
   D-Glucose [extracellular] + Phosphoenolpyruvate [cytoplasm] -> D-Glucose 6-phosphate [cytoplasm] + Pyruvate [cytoplasm]
   Genes: SAUSA300_0984 or SAUSA300_0236

59. Dipeptide transport via ABC system gly-met
   ATP [cytoplasm] + Gly-Met [extracellular] + H2O [cytoplasm] -> ADP [cytoplasm] + Gly-Met [cytoplasm] + H+ [cytoplasm] + Phosphate [cytoplasm]
   Genes: SAUSA300_2411

60. Dipeptide transport via ABC system ala-gln
   Ala-Gln [extracellular] + ATP [cytoplasm] + H2O [cytoplasm] -> ADP [cytoplasm] + Ala-Gln [cytoplasm] + H+ [cytoplasm] + Phosphate [cytoplasm]
   Genes: SAUSA300_2411

61. Gly-Phe ABC transporters
   ATP [cytoplasm] + Gly-Phe [extracellular] + H2O [cytoplasm] -> ADP [cytoplasm] + Gly-Phe [cytoplasm] + Phosphate [cytoplasm]
   Genes: SAUSA300_2411

62. arsenobetaine transport in via ABC system
   ARSENOBETAINE [extracellular] + ATP [cytoplasm] + H2O [cytoplasm] -> ADP [cytoplasm] + ARSENOBETAINE [cytoplasm] + H+ [cytoplasm] + Phosphate [cytoplasm]
   Genes: SAUSA300_0706

63. arsenobetaine transport in via proton symport
   ARSENOBETAINE [extracellular] + H+ [extracellular] <-> ARSENOBETAINE [cytoplasm] + H+ [cytoplasm]
   Genes: SAUSA300_1245 or SAUSA300_2145

64. adenosine transport in via proton symport, reversible
   Adenosine [extracellular] + H+ [extracellular] <-> Adenosine [cytoplasm] + H+ [cytoplasm]
   Genes: SAUSA300_0506

65. inosine transport in via proton symport, reversible
   H+ [extracellular] + Inosine [extracellular] <-> H+ [cytoplasm] + Inosine [cytoplasm]
   Genes: SAUSA300_0506

66. maltohexaose transport via ABC system
   ATP [cytoplasm] + H2O [cytoplasm] + Maltohexaose [extracellular] -> ADP [cytoplasm] + H+ [cytoplasm] + Maltohexaose [cytoplasm] + Phosphate [cytoplasm]
   Genes: SAUSA300_0211 or SAUSA300_0210 or SAUSA300_0208 or SAUSA300_0209

67. salicin transport via PEP:Pyr PTS
   Phosphoenolpyruvate [cytoplasm] + Salicin [extracellular] -> Pyruvate [cytoplasm] + Salicin 6-phosphate [cytoplasm]
   Genes: SAUSA300_0984

68. L-malate reversible transport via proton symport
   H+ [extracellular] + L-Malate [extracellular] <-> H+ [cytoplasm] + L-Malate [cytoplasm]
   Genes: SAUSA300_2627

69. Na/malate symporter
   L-Malate [extracellular] + Sodium [extracellular] <-> L-Malate [cytoplasm] + Sodium [cytoplasm]
   Genes: SAUSA300_2627

70. choline transport via ABC system
   ATP [cytoplasm] + Choline [extracellular] + H2O [cytoplasm] -> ADP [cytoplasm] + Choline [cytoplasm] + H+ [cytoplasm] + Phosphate [cytoplasm]
   Genes: SAUSA300_2390 and SAUSA300_2391 and SAUSA300_2392 and SAUSA300_2393

71. Gly-Leu ABC transporters
   ATP [cytoplasm] + Gly-Leu [extracellular] + H2O [cytoplasm] -> ADP [cytoplasm] + Gly-Leu [cytoplasm] + Phosphate [cytoplasm]
   Genes: SAUSA300_2411

72. Gly-Cys ABC transporters
   ATP [cytoplasm] + Gly-Cys [extracellular] + H2O [cytoplasm] -> ADP [cytoplasm] + Gly-Cys [cytoplasm] + Phosphate [cytoplasm]
   Genes: SAUSA300_2411

73. L-carnitine transport via ABC system
   ATP [cytoplasm] + L-Carnitine [extracellular] + H2O [cytoplasm] -> ADP [cytoplasm] + L-Carnitine [cytoplasm] + H+ [cytoplasm] + Phosphate [cytoplasm]
   Genes: SAUSA300_2390 and SAUSA300_2391 and SAUSA300_2392 and SAUSA300_2393

74. putrescine transport via ABC system, EC 3.6.3.31
   ATP [cytoplasm] + H2O [cytoplasm] + Putrescine [extracellular] -> ADP [cytoplasm] + H+ [cytoplasm] + Phosphate [cytoplasm] + Putrescine [cytoplasm]
   Genes: SAUSA300_0999 and SAUSA300_1001 and SAUSA300_1000 and SAUSA300_1002

75. Crotono-betaine ABC transport
   ATP [cytoplasm] + crotono-betaine [extracellular] + H2O [cytoplasm] -> ADP [cytoplasm] + crotonobetaine [cytoplasm] + H+ [cytoplasm] + Phosphate [cytoplasm]
   Genes: SAUSA300_0706

76. L-valine reversible transport via proton symport
   H+ [extracellular] + L-Valine [extracellular] <-> H+ [cytoplasm] + L-Valine [cytoplasm]
   Genes: SAUSA300_1300 or SAUSA300_0188 or SAUSA300_0306

77. deoxyuridine transport in via proton symport
   Deoxyuridine [extracellular] + H+ [extracellular] <-> Deoxyuridine [cytoplasm] + H+ [cytoplasm]
   Genes: SAUSA300_0506

78. deoxyinosine transport in via proton symport
   Deoxyinosine [extracellular] + H+ [extracellular] <-> Deoxyinosine [cytoplasm] + H+ [cytoplasm]
   Genes: SAUSA300_0506

79. L-cysteine transport via ABC system, EC 3.6.3.21
   ATP [cytoplasm] + L-Cysteine [extracellular] + H2O [cytoplasm] -> ADP [cytoplasm] + L-Cysteine [cytoplasm] + H+ [cytoplasm] + Phosphate [cytoplasm]
   Genes: SAUSA300_2359

80. Butyro-betaine ABC transport
   ATP [cytoplasm] + Butyro-betaine [extracellular] + H2O [cytoplasm] -> ADP [cytoplasm] + Butyro-betaine [cytoplasm] + H+ [cytoplasm] + Phosphate [cytoplasm]
   Genes: SAUSA300_0706

81. Diphosphate transporter, periplasm
   H+ [cytoplasm] + Diphosphate [cytoplasm] -> H+ [extracellular] + Diphosphate [extracellular]
   Genes: SAUSA300_0650

82. Glycine betaine transport via ABC system
   ATP [cytoplasm] + Glycine betaine [extracellular] + H2O [cytoplasm] -> ADP [cytoplasm] + Glycine betaine [cytoplasm] + H+ [cytoplasm] + Phosphate [cytoplasm]
   Genes: SAUSA300_0706

83. Glycine betaine transport via proton symport, reversible
   Glycine betaine [extracellular] + H+ [extracellular] <-> Glycine betaine [cytoplasm] + H+ [cytoplasm]
   Genes: SAUSA300_1245 or SAUSA300_2145

84. Gly-Try ABC transporters
   ATP [cytoplasm] + Gly-Tyr [extracellular] + H2O [cytoplasm] -> ADP [cytoplasm] + Gly-Tyr [cytoplasm] + Phosphate [cytoplasm]
   Genes: SAUSA300_2411

85. L-lysine transport out via proton antiport reversible
   H+ [extracellular] + L-Lysine [cytoplasm] <-> H+ [cytoplasm] + L-Lysine [extracellular]
   Genes: SAUSA300_0784

86. L-asparagine reversible transport via proton symport
   L-Asparagine [extracellular] + H+ [extracellular] -> L-Asparagine [cytoplasm] + H+ [cytoplasm]

87. adenosine transport in via proton symport
   Adenosine [extracellular] + H+ [extracellular] -> Adenosine [cytoplasm] + H+ [cytoplasm]

88. L-aspartate transport via ABC system, EC 3.6.3.21
   L-Aspartate [extracellular] + ATP [cytoplasm] + H2O [cytoplasm] -> ADP [cytoplasm] + L-Aspartate [cytoplasm] + H+ [cytoplasm] + Phosphate [cytoplasm]

89. citrate-Mg transport in via proton symport
   Citrate-Mg [extracellular] + H+ [extracellular] -> Citrate-Mg [cytoplasm] + H+ [cytoplasm]
   Genes: None [SAUSA300_2552]

90. Copper export via ATPase, EC 3.6.3, 3.6.3.4
   ATP [cytoplasm] + Cu2+ [cytoplasm] + H2O [cytoplasm] -> ADP [cytoplasm] + Cu2+ [extracellular] + H+ [cytoplasm] + Phosphate [cytoplasm]
   Genes: None [SAUSA300_2494]

91. D-alanine transport via proton symport
   D-Alanine [extracellular] + H+ [extracellular] <-> D-Alanine [cytoplasm] + H+ [cytoplasm]
   Genes: None [alsT] or SAUSA300_0914

92. L-glutamate transport via ABC system, EC 3.6.3.21
   ATP [cytoplasm] + L-Glutamate [extracellular] + H2O [cytoplasm] -> ADP [cytoplasm] + L-Glutamate [cytoplasm] + H+ [cytoplasm] + Phosphate [cytoplasm]
   Genes: None [SAUSA300_1807] and SAUSA300_1808

93. sn-Glycerol 3-phosphate transport via ABC system, EC 3.6.3.20
   ATP [cytoplasm] + Glycerol 3-phosphate [extracellular] + H2O [cytoplasm] -> ADP [cytoplasm] + Glycerol 3-phosphate [cytoplasm] + H+ [cytoplasm] + Phosphate [cytoplasm]
   Genes: SAUSA300_0211 and SAUSA300_0210 and SAUSA300_0208 and SAUSA300_0209

94. Glycerol-3-phosphate : phosphate antiporter
   Glycerol 3-phosphate [extracellular] + Phosphate [cytoplasm] -> Glycerol 3-phosphate [cytoplasm] + Phosphate [extracellular]
   Genes: SAUSA300_0337

95. magnesium transport via ABC system, EC 3.6.3.2
   ATP [cytoplasm] + H2O [cytoplasm] + magnesium [extracellular] -> ADP [cytoplasm] + H+ [cytoplasm] + magnesium [cytoplasm] + Phosphate [cytoplasm]
   Genes: SAUSA300_2323

96. sodium proton antiporter (H:NA is 2)
   2 H+ [extracellular] + Sodium [cytoplasm] -> 2 H+ [cytoplasm] + Sodium [extracellular]
   Genes: SAUSA300_2384 or SAUSA300_0617 or None [SAUSA300_0846]

97. nickel transport via ABC system, EC 3.6.3.24
   ATP [cytoplasm] + H2O [cytoplasm] + nickel [extracellular] -> ADP [cytoplasm] + H+ [cytoplasm] + nickel [cytoplasm] + Phosphate [cytoplasm]
   Genes: (None [SAUSA300_0231] and None [SAUSA300_0232] and None [SAUSA300_0230]) or SAUSA300_2630

98. phosphate transport in/out via three Na+ symporter
   3 Sodium [extracellular] + Phosphate [extracellular] <-> 3 Sodium [cytoplasm] + Phosphate [cytoplasm]
   Genes: None [SAUSA300_0107]

99. L-proline transport via ABC system
   ATP [cytoplasm] + H2O [cytoplasm] + L-Proline [extracellular] -> ADP [cytoplasm] + H+ [cytoplasm] + Phosphate [cytoplasm] + L-Proline [cytoplasm]
   Genes: None [SAUSA300_0707] and SAUSA300_0706

100. L-threonine transport in via proton symport
   H+ [extracellular] + L-Threonine [extracellular] -> H+ [cytoplasm] + L-Threonine [cytoplasm]

101. L-tyrosine reversible transport via proton symport
   H+ [extracellular] + L-Tyrosine [extracellular] <-> H+ [cytoplasm] + L-Tyrosine [cytoplasm]

102. ATPS24
   ADP [cytoplasm] + 2.4 H+ [extracellular] + Phosphate [cytoplasm] -> ATP [cytoplasm] + H2O [cytoplasm] + 2.4 H+ [cytoplasm]
   Genes: SAUSA300_2062 and SAUSA300_2063 and SAUSA300_2060 and SAUSA300_2061 and SA451515_2204 and SAUSA300_2064 and SAUSA300_2059 and SAUSA300_2058 and SAUSA300_2057

103. nitrite transport in via proton symport
   H+ [extracellular] + Nitrite [extracellular] <-> H+ [cytoplasm] + Nitrite [cytoplasm]
   Genes: (SAUSA300_2349 or SAUSA300_0305) or SAUSA300_2333

104. nitrate transport in via nitrite antiport
   Nitrite [cytoplasm] + Nitrate [extracellular] -> Nitrite [extracellular] + Nitrate [cytoplasm]
   Genes: SAUSA300_2333

105. D-ribose transport via ABC system, EC 3.6.3.17
   ATP [cytoplasm] + H2O [cytoplasm] + D-Ribose [extracellular] -> ADP [cytoplasm] + H+ [cytoplasm] + Phosphate [cytoplasm] + D-Ribose [cytoplasm]
   Genes: SAUSA300_0263 or SAUSA300_0264

106. D-ribose transport out via ABC system
   ATP [cytoplasm] + H2O [cytoplasm] + D-Ribose [cytoplasm] -> ADP [cytoplasm] + H+ [cytoplasm] + Phosphate [cytoplasm] + D-Ribose [extracellular]
   Genes: SAUSA300_0263

107. formate transport in via proton symport
   Formate [extracellular] + H+ [extracellular] <-> Formate [cytoplasm] + H+ [cytoplasm]
   Genes: SAUSA300_2349 or SAUSA300_0305

108. formate transport out via proton antiport
   Formate [cytoplasm] + H+ [extracellular] -> Formate [extracellular] + H+ [cytoplasm]
   Genes: SAUSA300_0305

109. Potassium ABC transporter, EC 3.6.3.10, 3.6.3.12
   ATP [cytoplasm] + H2O [cytoplasm] + potassium [extracellular] -> ADP [cytoplasm] + H+ [cytoplasm] + potassium [cytoplasm] + Phosphate [cytoplasm]
   Genes: SAUSA300_2034 or SAUSA300_2033 or SAUSA300_2032

110. ammonium transport out via K+ antiport
   potassium [cytoplasm] + Ammonium [extracellular] -> potassium [extracellular] + Ammonium [cytoplasm]
   Genes: SAUSA300_1996